Pathway: Phenylalanine, tyrosine and tryptophan biosynthesis - Francisella tularensis subsp. holarctica F92
KEGG pathway fts00400
Organism: Francisella tularensis subsp. holarctica F92 (Prokaryotes > Bacteria > other Gammaproteobacteria > Francisella)
Genes are placed on KEGG's reference pathway by orthology. The organism may not use every step.
Only part of this genome's gene assignments is listed here.
Class: Metabolism > Amino acid metabolism

Shikimate pathway, phosphoenolpyruvate + erythrose-4P => chorismate (module M00022, complete in this genome)
1. Phosphoenolpyruvate + D-Erythrose 4-phosphate => 2-Dehydro-3-deoxy-D-arabino-heptonate 7-phosphate. Phosphoenolpyruvate + D-Erythrose 4-phosphate + H2O <=> 2-Dehydro-3-deoxy-D-arabino-heptonate 7-phosphate + Orthophosphate (R01826, EC 2.5.1.54). Catalysed by 3-deoxy-7-phosphoheptulonate synthase: F92_06880.
2. 2-Dehydro-3-deoxy-D-arabino-heptonate 7-phosphate => 3-Dehydroquinate. 2-Dehydro-3-deoxy-D-arabino-heptonate 7-phosphate <=> 3-Dehydroquinate + Orthophosphate (R03083, EC 4.2.3.4). Catalysed by 3-dehydroquinate synthase: aroB (F92_04415).
3. 3-Dehydroquinate <=> 3-Dehydroshikimate. 3-Dehydroquinate <=> 3-Dehydroshikimate + H2O (R03084, EC 4.2.1.10). Catalysed by 3-dehydroquinate dehydratase II: F92_08820.
4. 3-Dehydroshikimate <=> Shikimate. Shikimate + NADP+ <=> 3-Dehydroshikimate + NADPH + H+ (R02413, EC 1.1.1.25). Catalysed by shikimate dehydrogenase: F92_00970.
5. Shikimate => Shikimate 3-phosphate. ATP + Shikimate <=> ADP + Shikimate 3-phosphate (R02412, EC 2.7.1.71). Catalysed by shikimate kinase: aroK (F92_04410).
6. Shikimate 3-phosphate <=> 5-O-(1-Carboxyvinyl)-3-phosphoshikimate. Phosphoenolpyruvate + Shikimate 3-phosphate <=> Orthophosphate + 5-O-(1-Carboxyvinyl)-3-phosphoshikimate (R03460, EC 2.5.1.19). Catalysed by 3-phosphoshikimate 1-carboxyvinyltransferase: F92_04700.
7. 5-O-(1-Carboxyvinyl)-3-phosphoshikimate => Chorismate. 5-O-(1-Carboxyvinyl)-3-phosphoshikimate <=> Chorismate + Orthophosphate (R01714, EC 4.2.3.5). Catalysed by chorismate synthase: F92_02040.

Tryptophan biosynthesis, chorismate => tryptophan (module M00023, complete in this genome)
1. Chorismate => Anthranilate. Chorismate + Ammonia <=> Anthranilate + Pyruvate + H2O (R00985, EC 4.1.3.27). Catalysed by anthranilate synthase component I: F92_10910; anthranilate synthase component II: F92_07000. Alternatively: Chorismate + L-Glutamine <=> Anthranilate + Pyruvate + L-Glutamate (R00986, EC 4.1.3.27). Catalysed by anthranilate synthase component I: F92_10910; anthranilate synthase component II: F92_07000.
2. Anthranilate <=> N-(5-Phospho-D-ribosyl)anthranilate. N-(5-Phospho-D-ribosyl)anthranilate + Diphosphate <=> Anthranilate + 5-Phospho-alpha-D-ribose 1-diphosphate (R01073, EC 2.4.2.18). Catalysed by anthranilate phosphoribosyltransferase: trpD (F92_10895).
3. N-(5-Phospho-D-ribosyl)anthranilate <=> 1-(2-Carboxyphenylamino)-1-deoxy-D-ribulose 5-phosphate (R03509, EC 5.3.1.24). Catalysed by indole-3-glycerol phosphate synthase / phosphoribosylanthranilate isomerase: F92_10865.
4. 1-(2-Carboxyphenylamino)-1-deoxy-D-ribulose 5-phosphate <=> Indoleglycerol phosphate. 1-(2-Carboxyphenylamino)-1-deoxy-D-ribulose 5-phosphate <=> Indoleglycerol phosphate + CO2 + H2O (R03508, EC 4.1.1.48). Catalysed by indole-3-glycerol phosphate synthase / phosphoribosylanthranilate isomerase: F92_10865.
5. Indoleglycerol phosphate <=> L-Tryptophan. L-Serine + Indoleglycerol phosphate <=> L-Tryptophan + D-Glyceraldehyde 3-phosphate + H2O (R02722, EC 4.2.1.20). Catalysed by tryptophan synthase alpha chain: trpA (F92_00545); tryptophan synthase beta chain: F92_00550.

Phenylalanine biosynthesis, chorismate => phenylpyruvate => phenylalanine (module M00024, partly present)
1. Chorismate <=> Prephenate (R01715, EC 5.4.99.5). Catalysed by chorismate mutase: F92_01770.
2. Prephenate => Phenylpyruvate. Prephenate <=> Phenylpyruvate + H2O + CO2 (R01373, EC 4.2.1.51, 4.2.1.91). Catalysed by cyclohexadienyl dehydratase: F92_01045; prephenate dehydratase: F92_07390.
3. Phenylpyruvate <=> L-Phenylalanine. L-Phenylalanine + 2-Oxoglutarate <=> Phenylpyruvate + L-Glutamate (R00694, EC 2.6.1.1). Catalysed by aspartate aminotransferase: F92_02090.

Tyrosine biosynthesis, chorismate => HPP => tyrosine (module M00025, partly present)
1. Chorismate <=> Prephenate. Reaction R01715 (F92_01770), as in step 1 of module M00024.
2. Prephenate <=> 3-(4-Hydroxyphenyl)pyruvate. Prephenate + NAD+ <=> 3-(4-Hydroxyphenyl)pyruvate + CO2 + NADH + H+ (R01728, EC 1.3.1.12). Catalysed by prephenate dehydrogenase: F92_00280.
3. 3-(4-Hydroxyphenyl)pyruvate <=> L-Tyrosine. L-Tyrosine + 2-Oxoglutarate <=> 3-(4-Hydroxyphenyl)pyruvate + L-Glutamate (R00734, EC 2.6.1.1). Catalysed by aspartate aminotransferase: F92_02090.

Further reactions
- L-Arogenate => L-Phenylalanine. L-Arogenate <=> L-Phenylalanine + H2O + CO2 (R00691, EC 4.2.1.51, 4.2.1.91). Catalysed by cyclohexadienyl dehydratase: F92_01045; prephenate dehydratase: F92_07390.
- Indoleglycerol phosphate <=> Indole. Indoleglycerol phosphate <=> Indole + D-Glyceraldehyde 3-phosphate (R02340, EC 4.2.1.20). Catalysed by tryptophan synthase alpha chain: trpA; tryptophan synthase beta chain: F92_00550.
- Indole => L-Tryptophan. L-Serine + Indole <=> L-Tryptophan + H2O (R00674, EC 4.2.1.20). Catalysed by tryptophan synthase alpha chain: trpA; tryptophan synthase beta chain: F92_00550.

Modules complete in this genome
- Shikimate pathway, phosphoenolpyruvate + erythrose-4P => chorismate (M00022)
- Tryptophan biosynthesis, chorismate => tryptophan (M00023)
